# Degradation of aromatic compounds - Methanobrevibacter sp. YE315
KEGG pathway meye01220
Organism: Methanobrevibacter sp. YE315 (Prokaryotes > Archaea > Methanobacteriota > Methanobrevibacter)
Derived from the reference map by orthology, which does not show that the pathway is active here.
Class: Pathway map

Microorganisms are known to be capable of degrading diverse chemical substances including man-made chemicals in the environment that are mostly aromatic compounds. This diagram illustrates combination patterns of reaction modules for biodegradation of aromatic compounds, consisting of three main types of ring dihydroxylation modules, followed by meta- or ortho-cleavage modules, together with an optional preprocessing module for converting methyl group to carboxyl group on the aromatic ring.

Reactions:
* 2-Hydroxymuconate <=> gamma-Oxalocrotonate (R03966, EC 5.3.2.6). Catalysed by 4-oxalocrotonate tautomerase: TL18_01230.
* 2-Hydroxy-5-methyl-cis,cis-muconate <=> 2-Oxo-5-methyl-cis-muconate (R05389, EC 5.3.2.6). Catalysed by 4-oxalocrotonate tautomerase: TL18_01230.
* 2-Carboxy-2,5-dihydro-5-oxofuran-2-acetate => 2-Oxo-2,3-dihydrofuran-5-acetate. 2-Carboxy-2,5-dihydro-5-oxofuran-2-acetate <=> 2-Oxo-2,3-dihydrofuran-5-acetate + CO2 (R03470, EC 4.1.1.44). Catalysed by 4-carboxymuconolactone decarboxylase: TL18_02960, TL18_05510.
* Phenol => 4-Hydroxybenzoate. 4-Hydroxybenzoate <=> Phenol + CO2 (R01238, EC 4.1.1.61). Catalysed by flavin prenyltransferase: TL18_06220.
* 1-Hydroxymethylnaphthalene => 1-Naphthaldehyde. 1-Hydroxymethylnaphthalene + NAD+ <=> 1-Naphthaldehyde + NADH + H+ (R06917, EC 1.1.1.1). Catalysed by alcohol dehydrogenase, propanol-preferring: TL18_05985.
* (2-Naphthyl)methanol => 2-Naphthaldehyde. (2-Naphthyl)methanol + NAD+ <=> 2-Naphthaldehyde + NADH + H+ (R06927, EC 1.1.1.1). Catalysed by alcohol dehydrogenase, propanol-preferring: TL18_05985.
